Starch and sucrose metabolism in Salmonella enterica subsp enterica serovar Agona str 34 H 09
Subsystem of AGORA2 Salmonella enterica subsp enterica serovar Agona str 34 H 09, a genome-scale metabolic model of Salmonella enterica subsp enterica serovar Agona str 34 H 09, version 2.01. It holds 24 reactions and 27 genes.

reaction | equation | compartment | EC | gene rule | PMID
AMALT1: Amylomaltase (maltotriose) | Maltose + maltotriose -> D-glucose + Maltotetraose | cytosol | 2.4.1.25 | SA34_RS15260 | -
MADGBG: beta-glucosidase (methyl-alpha-D-glucoside) | H2O + alpha-Methyl-D-glucoside <-> D-glucose + methanol | cytosol | 3.2.1.21 | SA34_RS13975 or WP_000871527.1 | -
MBDGBG: beta-glucosidase | H2O + beta-Methylglucoside <-> D-glucose + methanol | cytosol | 3.2.1.21 | SA34_RS13975 or WP_000871527.1 | -
S1FBFRCTSLT: Sucrose:sucrose 1F-beta-D-fructosyltransferase | 2 Sucrose <-> 1F-beta-D-Fructosylsucrose + D-glucose | cytosol | - | SA34_RS19740 or WP_000191407.1 | -
AMALT2: Amylomaltase (maltotetraose) | Maltose + Maltotetraose -> D-glucose + maltopentaose | cytosol | 2.4.1.25 | SA34_RS15260 | -
AMALT3: Amylomaltase (maltopentaose) | Maltose + maltopentaose -> D-glucose + Maltohexaose | cytosol | 2.4.1.25 | SA34_RS15260 | -
AMALT4: Amylomaltase (maltohexaose) | Maltose + Maltohexaose -> D-glucose + maltoheptaose | cytosol | 2.4.1.25 | SA34_RS15260 | -
MLTP3: Maltodextrin phosphorylase (maltoheptaose) | maltoheptaose + phosphate <-> D-Glucose 1-phosphate + Maltohexaose | cytosol | 2.4.1.1 | SA34_RS15255 or WP_000082241.1 | -
G16BPS: 3 phospho D glyceroyl phosphate alpha D glucose 1 phosphate 6 phosphotransferase | 3-Phospho-D-glyceroyl phosphate + D-Glucose 1-phosphate <-> 3-Phospho-D-glycerate + Alpha-D-Glucose 1,6-bisphosphate | cytosol | - | SA34_RS22745 | -
G1PCT: Glucose-1-phosphate cytidylyltransferase (EC 2.7.7.33) | CTP + D-Glucose 1-phosphate + H+ <-> CDPglucose + Diphosphate | cytosol | 2.7.7.33 | SA34_RS21680 or WP_000648785.1 | -
MLTP1: Maltodextrin phosphorylase (maltopentaose) | maltopentaose + phosphate <-> D-Glucose 1-phosphate + Maltotetraose | cytosol | 2.4.1.1 | SA34_RS15255 or WP_000082241.1 | -
MLTP2: Maltodextrin phosphorylase (maltohexaose) | Maltohexaose + phosphate <-> D-Glucose 1-phosphate + maltopentaose | cytosol | 2.4.1.1 | SA34_RS15255 or WP_000082241.1 | -
BGLA: 1,4-beta-D-Glucan glucohydrolase | cellobiose + H2O -> 2 D-glucose | cytosol | 3.2.1.21 | WP_000871527.1 or SA34_RS13975 | -
CELLBK: beta-glucoside kinase, cellobiose kinase | ATP + cellobiose -> 6-Phospho-beta-D-glucosyl-(1,4)-D-glucose + ADP + H+ | cytosol | - | WP_001257320.1 or SA34_RS20655 | -
GLCS1: glycogen synthase (ADPGlc) | ADP alpha-D-glucoside(2-) -> ADP + Glycogen + H+ | cytosol | 2.4.1.21 | SA34_RS15160 | -
GLCP: glycogen phosphorylase | Glycogen + phosphate -> D-Glucose 1-phosphate | cytosol | - | (WP_000082241.1 or SA34_RS15255) or (SA34_RS15165 or WP_000993424.1) | -
MALT: Alpha-Glucosidase | H2O + Maltose -> 2 D-glucose | cytosol | 3.2.1.20 | WP_000107277.1 or SA34_RS08790 | -
MALT6PH: maltose-6-phosphate hydrolase | H2O + Maltose 6-phosphate -> D-Glucose 6-phosphate + D-glucose | cytosol | 3.2.1.122 | - | -
TRE6PS: alpha,alpha-trehalose-phosphate synthase (UDP-forming) | D-Glucose 6-phosphate + UDPglucose -> H+ + alpha,alpha-Trehalose 6-phosphate + UDP | cytosol | 2.4.1.15 | SA34_RS17460 | -
TRE6PH: trehalose-6-phosphate hydrolase | H2O + alpha,alpha-Trehalose 6-phosphate -> D-Glucose 6-phosphate + D-glucose | cytosol | 3.2.1.93 | SA34_RS27420 | -
TRE6PP: trehalose-phosphatase | H2O + alpha,alpha-Trehalose 6-phosphate -> phosphate + Trehalose | cytosol | 3.1.3.12 | SA34_RS17455 | -
TREH: Alpha, Alpha-Trehalase | H2O + Trehalose -> 2 D-glucose | cytosol | 3.2.1.28 | (SA34_RS18055 or WP_000612835.1 or WP_000934254.1) or SA34_RS14840 | -
MALTATr: maltose O-acetyltransferase | Acetyl-CoA + Maltose <-> Acetyl-maltose + CoA | cytosol | 2.3.1.79 | SA34_RS09120 or WP_001278793.1 | -
UDPGP: UDPglucose Pyrophosphohydrolase | H2O + UDPglucose -> D-Glucose 1-phosphate + 2 H+ + UMP | cytosol | 3.6.1.45, 3.6.1.8, 3.6.1.9 | SA34_RS09230 | -